curcuminoid biosynthesis in Roseicyclus elongatus
Subsystem of Roseibacterium-elongatum (paromita98/RECONSTRUCTION-OF-GENOME-SCALE-METABOLIC-MODEL), a genome-scale metabolic model of Roseicyclus elongatus. It holds 6 reactions and 3 genes.

1. 4-Coumarate:CoA ligase (AMP-forming) (rxn01182_c0), EC 6.2.1.12
   ATP + CoA + 4-Coumarate → PPi + H+ + AMP + 4-Coumaroyl-CoA  (cytosol)

2. Caffeate:CoA ligase (AMP-forming) (rxn01427_c0), EC 6.2.1.12
   ATP + CoA + Caffeate → PPi + H+ + AMP + Caffeoyl-CoA  (cytosol)

3. Ferulate:CoA ligase (AMP-forming) (rxn01571_c0), EC 6.2.1.34
   ATP + CoA + Ferulate → PPi + H+ + AMP + Feruloyl-CoA  (cytosol)
   Genes: NZ_CP004372_1_176562_175000 or NZ_CP004372_1_564909_566279 or NZ_CP004372_1_686528_685026

4. Sinapate:CoA ligase (AMP-forming) (rxn01590_c0), EC 6.2.1.12
   ATP + CoA + Sinapate → PPi + H+ + AMP + Sinapoyl-CoA  (cytosol)

5. trans-Cinnamate:CoA ligase (AMP-forming) (rxn01613_c0), EC 6.2.1.12
   ATP + CoA + (E)-Cinnamate → PPi + H+ + AMP + Cinnamoyl-CoA  (cytosol)

6. 4-coumarate:CoA ligase (AMP-forming) (rxn04437_c0), EC 6.2.1.12
   ATP + CoA + 5-Hydroxyferulate → PPi + AMP + 5-Hydroxyferuloyl-CoA  (cytosol)